One subsystem of AGORA2 Helicobacter pylori Hp M9, a genome-scale metabolic model of Helicobacter pylori Hp M9, version 2.01: 11 reactions and 10 genes.
Reactions are grouped by the subsystem they have in other AGORA2 strains.

reaction | equation | compartment | EC | gene rule | PMID
acyl-carrier protein synthase | apoprotein + Coenzyme A → acyl carrier protein + proton + adenosine 3,5-bismonophosphate(4-) | cytoplasm | 2.7.8.7 | AYS56_RS04485 | -
3-methyl-2-oxobutanoate hydroxymethyltransferase | 3-methyl-2-oxobutanoate + Water + 5,10-Methylenetetrahydrofolate → 2-Dehydropantoate + 5,6,7,8-Tetrahydrofolate | cytoplasm | 2.1.2.11 | 992125.3.513.peg | -
2 dehydropantoate 2 reductase | 2-Dehydropantoate + proton + Nicotinamide adenine dinucleotide phosphate - reduced ⇌ Nicotinamide adenine dinucleotide phosphate + (R)-Pantoate | cytoplasm | 1.1.1.169 | WP_001207552.1 or AYS56_RS02235 | -
pantothenate synthase | beta-alanine + ATP + (R)-Pantoate → AMP + proton + (R)-Pantothenate + Diphosphate | cytoplasm | 6.3.2.1 | 992125.3.1656.peg | -
Pantothenate Kinase | ATP + (R)-Pantothenate → D-4-Phosphopantothenate + ADP + proton | cytoplasm | 2.7.1.33 | 992125.3.978_9.peg | -
Phosphopantothenate-Cysteine Ligase | D-4-Phosphopantothenate + ATP + L-cysteine → N-((R)-4-Phosphopantothenoyl)-L-cysteine + AMP + proton + Diphosphate | cytoplasm | 6.3.2.-, 6.3.2.5 | AYS56_RS04655 | -
Phosphopantothenoylcysteine Decarboxylase | N-((R)-4-Phosphopantothenoyl)-L-cysteine + proton → Carbon dioxide + Pantetheine 4-phosphate | cytoplasm | 4.1.1.36 | 992125.3.959.peg | -
Phosphopantetheine Adenylyltransferase (Ec 2.7.7.3) | ATP + proton + Pantetheine 4-phosphate → Dephospho-CoA + Diphosphate | cytoplasm | - | 992125.3.1501_15.peg | -
Dephospho Coenzyme A Kinase | ATP + Dephospho-CoA → ADP + Coenzyme A + proton | cytoplasm | 2.7.1.24 | 992125.3.950_12.peg | -
ATP:Pantothenate 4-Phosphotransferase | ATP + pantetheine ⇌ ADP + proton + Pantetheine 4-phosphate | cytoplasm | 2.7.1.33 | 992125.3.978_9.peg | -
(R)-4-Phosphopantothenate:L-Cysteine Ligase Ec:6.3.2.5 | D-4-Phosphopantothenate + CTP + L-cysteine → N-((R)-4-Phosphopantothenoyl)-L-cysteine + CMP + proton + Diphosphate | cytoplasm | 6.3.2.5 | 992125.3.959.peg | -

Genes: AYS56_RS04485, 992125.3.950_12.peg, WP_001207552.1, AYS56_RS02235, 992125.3.513.peg, 992125.3.1656.peg, 992125.3.978_9.peg, 992125.3.959.peg, AYS56_RS04655, 992125.3.1501_15.peg

Subsystem: CoA synthesis